One subsystem of EMBL GEMs Bacteroides barnesiae DSM 18169 JCM 13652, a genome-scale metabolic model of Bacteroides barnesiae DSM 18169 JCM 13652: 3 reactions and 2 genes.
The model file names no subsystems; reactions are grouped by the subsystem or pathway that their identifiers have in BiGG, VMH, KEGG or MetaCyc, so a group may be only a fragment of its pathway.

reaction | equation | compartment | EC | gene rule | PMID
Acyl-CoA dehydrogenase (butanoyl-CoA) | Crotonoyl-CoA + H+ + NADH => Butanoyl-CoA + NAD+ | cytosol | 1.3.99.2 | C510_RS0108035 [WP_018710832_1] | -
Acyl-CoA dehydrogenase (hexanoyl-CoA) | H+ + Trans-Hex-2-enoyl-CoA + NADH => Hexanoyl-CoA (n-C6:0CoA) + NAD+ | cytosol | 1.3.1.44 | C510_RS0108035 [WP_018710832_1] | -
Fatty acid  CoA ligase  tetradecanoate | ATP + CoA + Tetradecanoate (n-C14:0) => AMP + Diphosphate + Tetradecanoyl-CoA (n-C14:0CoA) | cytosol | - | C510_RS0103745 [WP_022339686_1] | -

Subsystem: Fatty Acid Degradation